Tepidimicrobiaceae_MAG_07_testmultiplegenomes (TheMEMOLab/SalmonMicrobialGenomeAtlas_SMGA): Glycolysis / Gluconeogenesis
Organism: an organism or community that the file does not name
12 reactions and 16 genes.
The model file names no subsystems; reactions are grouped by the subsystem or pathway that their identifiers have in BiGG, VMH, KEGG or MetaCyc, so a group may be only a fragment of its pathway.

1. Acetate CoA ligase ADP forming (R_rxn00172), EC 6.2.1.13
   ATP + Coenzyme A + Acetate => ADP + Phosphate + Acetyl-CoA  (cytosol)
   Genes: unknown gene

2. ATP oxaloacetate carboxy lyase transphosphorylatingphosphoenolpyruvate forming (R_rxn00247), EC 4.1.1.49
   ATP + Oxaloacetate => ADP + CO2 + Phosphoenolpyruvate  (cytosol)
   Genes: Tepidimicrobiaceae_MAG_07__testmultiplegenomes.RAST.CDS.3750

3. ATP pyruvate 2 O phosphotransferase (R_rxn00148), EC 2.7.1.40
   H+ + ADP + Phosphoenolpyruvate => ATP + Pyruvate  (cytosol)
   Genes: Tepidimicrobiaceae_MAG_07__testmultiplegenomes.RAST.CDS.2802

4. S Lactate NAD plus oxidoreductase (R_rxn00499), EC 1.1.1.27
   Nicotinamide adenine dinucleotide + L-Lactate <=> H+ + Nicotinamide adenine dinucleotide - reduced + Pyruvate  (cytosol)
   Genes: Tepidimicrobiaceae_MAG_07__testmultiplegenomes.RAST.CDS.2785

5. 2 phospho D glycerate hydro lyase phosphoenolpyruvate forming (R_rxn00459), EC 4.2.1.11
   D-Glycerate 2-phosphate <=> H2O + Phosphoenolpyruvate  (cytosol)
   Genes: Tepidimicrobiaceae_MAG_07__testmultiplegenomes.RAST.CDS.3255

6. ethanol NAD plus oxidoreductase (R_rxn00543), EC 1.1.1.1, 1.1.1.71
   Nicotinamide adenine dinucleotide + Ethanol <=> H+ + Nicotinamide adenine dinucleotide - reduced + Acetaldehyde  (cytosol)
   Genes: Tepidimicrobiaceae_MAG_07__testmultiplegenomes.RAST.CDS.2342 or Tepidimicrobiaceae_MAG_07__testmultiplegenomes.RAST.CDS.3525 or Tepidimicrobiaceae_MAG_07__testmultiplegenomes.RAST.CDS.1259 or Tepidimicrobiaceae_MAG_07__testmultiplegenomes.RAST.CDS.3598

7. alpha D Glucose 1 phosphate 1 6 phosphomutase (R_rxn00704), EC 5.4.2.2, 5.4.2.5
   D-Glucose 6-phosphate => D-Glucose 1-phosphate  (cytosol)
   Genes: unknown gene

8. D glyceraldehyde 3 phosphate aldose ketose isomerase (R_rxn00747), EC 5.3.1.1
   Glyceraldehyde 3-phosphate <=> Dihydroxyacetone phosphate  (cytosol)
   Genes: Tepidimicrobiaceae_MAG_07__testmultiplegenomes.RAST.CDS.3257

9. D glyceraldehyde 3 phosphate NAD plus oxidoreductase phosphorylating (R_rxn00781), EC 1.2.1.12, 1.2.1.59
   Phosphate + Nicotinamide adenine dinucleotide + Glyceraldehyde 3-phosphate <=> H+ + Nicotinamide adenine dinucleotide - reduced + 3-Phospho-D-glyceroyl phosphate  (cytosol)
   Genes: Tepidimicrobiaceae_MAG_07__testmultiplegenomes.RAST.CDS.3259

10. ATP 3 phospho D glycerate 1 phosphotransferase (R_rxn01100), EC 2.7.2.3
   ATP + 3-Phospho-D-glycerate <=> ADP + 3-Phospho-D-glyceroyl phosphate  (cytosol)
   Genes: Tepidimicrobiaceae_MAG_07__testmultiplegenomes.RAST.CDS.3258

11. 2 Phospho D glycerate 2 3 phosphomutase (R_rxn01106), EC 5.4.2.1, 5.4.2.11, 5.4.2.12
   D-Glycerate 2-phosphate <=> 3-Phospho-D-glycerate  (cytosol)
   Genes: Tepidimicrobiaceae_MAG_07__testmultiplegenomes.RAST.CDS.3401 or Tepidimicrobiaceae_MAG_07__testmultiplegenomes.RAST.CDS.3256

12. beta D Glucose 6 phosphate ketol isomerase (R_rxn02380), EC 5.3.1.9
   Beta D glucose 6 phosphate <=> D-Fructose 6-phosphate  (cytosol)
   Genes: Tepidimicrobiaceae_MAG_07__testmultiplegenomes.RAST.CDS.3734 or Tepidimicrobiaceae_MAG_07__testmultiplegenomes.RAST.CDS.2773 or Tepidimicrobiaceae_MAG_07__testmultiplegenomes.RAST.CDS.1220

Genes: Tepidimicrobiaceae_MAG_07__testmultiplegenomes.RAST.CDS.2802, Tepidimicrobiaceae_MAG_07__testmultiplegenomes.RAST.CDS.3750, Tepidimicrobiaceae_MAG_07__testmultiplegenomes.RAST.CDS.3255, Tepidimicrobiaceae_MAG_07__testmultiplegenomes.RAST.CDS.2785, Tepidimicrobiaceae_MAG_07__testmultiplegenomes.RAST.CDS.2342, Tepidimicrobiaceae_MAG_07__testmultiplegenomes.RAST.CDS.3525, Tepidimicrobiaceae_MAG_07__testmultiplegenomes.RAST.CDS.1259, Tepidimicrobiaceae_MAG_07__testmultiplegenomes.RAST.CDS.3598, Tepidimicrobiaceae_MAG_07__testmultiplegenomes.RAST.CDS.3257, Tepidimicrobiaceae_MAG_07__testmultiplegenomes.RAST.CDS.3259, Tepidimicrobiaceae_MAG_07__testmultiplegenomes.RAST.CDS.3258, Tepidimicrobiaceae_MAG_07__testmultiplegenomes.RAST.CDS.3401, Tepidimicrobiaceae_MAG_07__testmultiplegenomes.RAST.CDS.3256, Tepidimicrobiaceae_MAG_07__testmultiplegenomes.RAST.CDS.3734, Tepidimicrobiaceae_MAG_07__testmultiplegenomes.RAST.CDS.2773, Tepidimicrobiaceae_MAG_07__testmultiplegenomes.RAST.CDS.1220